The Consensus Genome-Scale Metabolic Model of Yeast (SysBioChalmers/yeast-GEM): Folate biosynthesis
Organism: Saccharomyces cerevisiae S288C
15 reactions and 11 genes.

reaction | equation | compartment | EC | gene rule | PMID
r_0066: 4-amino-4-deoxychorismate synthase | chorismate + L-glutamine → 4-amino-4-deoxychorismate + L-glutamate | cytoplasm | 2.6.1.85 | ABZ1 | -
r_0067: 4-aminobenzoate synthase | 4-amino-4-deoxychorismate → 4-aminobenzoate + H+ + pyruvate | cytoplasm | 4.1.3.38 | ABZ2 | -
r_0346: dihydrofolate synthase | 7,8-dihydropteroate + ATP + L-glutamate → ADP + dihydrofolic acid + H+ + phosphate | cytoplasm | 6.3.2.12 | FOL3 | 11731153
r_0344: dihydrofolate reductase | dihydrofolic acid + H+ + NADPH → NADP(+) + THF | cytoplasm | 1.5.1.3 | DFR1 | -
r_1031: tetrahydrofolate:L-glutamate gamma-ligase (ADP-forming) | ATP + L-glutamate + THF ⇌ 5,6,7,8-tetrahydrofolyl-L-glutamic acid + ADP + H+ + phosphate | cytoplasm | 6.3.2.17 | RMA1 or MET7 | 10799479, 21190580
r_0345: dihydrofolate reductase | dihydrofolic acid + H+ + NADPH → NADP(+) + THF | mitochondrion | 1.5.1.3 | DFR1 | -
r_0347: dihydroneopterin aldolase | 7,8-dihydroneopterin → 2-amino-6-(hydroxymethyl)-7,8-dihydropteridin-4-ol + glycolaldehyde | mitochondrion | 2.5.1.15, 2.7.6.3, 4.1.2.25 | FOL1 | -
r_0017: 2-amino-4-hydroxy-6-hydroxymethyldihydropteridine diphosphokinase | 2-amino-6-(hydroxymethyl)-7,8-dihydropteridin-4-ol + ATP → (2-amino-4-hydroxy-7,8-dihydropteridin-6-yl)methyl trihydrogen diphosphate + AMP + H+ | mitochondrion | 2.5.1.15, 2.7.6.3, 4.1.2.25 | FOL1 | -
r_0351: dihydropteroate synthase | (2-amino-4-hydroxy-7,8-dihydropteridin-6-yl)methyl trihydrogen diphosphate + 4-aminobenzoate → 7,8-dihydropteroate + diphosphate | mitochondrion | 2.5.1.15, 2.7.6.3, 4.1.2.25 | FOL1 | -
r_0350: dihydropteroate synthase | 2-amino-6-(hydroxymethyl)-7,8-dihydropteridin-4-ol + 4-aminobenzoate → 7,8-dihydropteroate + H2O | mitochondrion | 2.5.1.15, 2.7.6.3, 4.1.2.25 | FOL1 | -
r_0524: GTP cyclohydrolase I | GTP + H2O → 7,8-dihydroneopterin 3'-triphosphate + formate + H+ | cytoplasm | 3.5.4.16 | FOL2 | -
r_0188: alkaline phosphatase (dihydroneopterin) | 7,8-dihydroneopterin 3'-triphosphate + 3 H2O → 7,8-dihydroneopterin + 2 H+ + 3 phosphate | cytoplasm | 3.1.3.1, 3.1.3.54, 3.1.7.6 | PHO8 | -
r_1744: dihydroneopterin triphosphate pyrophosphatase | 7,8-dihydroneopterin 3'-triphosphate + H2O → 7,8-dihydroneopterin 3'-phosphate + diphosphate + H+ | cytoplasm | - | - | -
r_0348: dihydroneopterin monophosphate dephosphorylase | 7,8-dihydroneopterin 3'-phosphate + H2O → 7,8-dihydroneopterin + phosphate | cytoplasm | 3.6.-.- | GET3 | -
r_4189: 4a-hydroxytetrahydrobiopterin hydro-lyase | 4a-Hydroxytetrahydrobiopterin ⇌ H2O + Dihydrobiopterin | mitochondrion | 4.2.1.96 | MCO14 [YHL018W] | -

Genes: FOL1, ABZ1, ABZ2, PHO8, DFR1, FOL3, GET3, FOL2, RMA1, MET7, MCO14